Cofactor and Prosthetic Group Metabolism in an organism or community that the file does not name
Subsystem of SRR9222050.asm1 (Gibbons-Lab/2021_microbiome_course_data), a genome-scale metabolic model of an organism or community that the file does not name. It holds 19 reactions and 18 genes.
The model file names no subsystems; reactions are grouped by the subsystem or pathway that their identifiers have in BiGG, VMH, KEGG or MetaCyc, so a group may be only a fragment of its pathway.

reaction | equation | compartment | EC | gene rule | PMID
4-Hydroxy-L-threonine synthase | H2O + O-Phospho-4-hydroxy-L-threonine => 4-Hydroxy-L-threonine + Phosphate | cytosol | - | k141_38_91 | -
Dephospho-CoA kinase | ATP + Dephospho-CoA => ADP + CoA + H+ | cytosol | - | k141_41_45 | -
GTP cyclohydrolase II | GTP + 3 H2O => 2 5 Diamino 6 hydroxy 4 5 phosphoribosylamino pyrimidine + Formate + 2 H+ + Diphosphate | cytosol | - | - | -
ATP:GTP 3'-diphosphotransferase | ATP + GTP => AMP + Guanosine 3'-diphosphate 5'-triphosphate + H+ | cytosol | 2.7.6.5 | k141_30_112 or k141_34_284 | -
6-hydroxymethyl-dihydropterin pyrophosphokinase | 6-hydroxymethyl dihydropterin + ATP => 6-hydroxymethyl-dihydropterin pyrophosphate + AMP + H+ | cytosol | - | k141_33_55 | -
Lipoate-ATP adenylate transferase | ATP + H+ + Lipoate => Lipoyl-AMP + Diphosphate | cytosol | - | k141_34_201 | -
Mevalonate kinase (atp) | ATP + R Mevalonate => R 5 Phosphomevalonate + ADP + H+ | cytosol | - | k141_17_39 | -
NAD kinase | ATP + NAD+ => ADP + NADP+ + H+ | cytosol | - | k141_34_283 | -
Nucleotide phosphatase | Nicotinate D-ribonucleoside + Phosphate <=> Nicotinate + Alpha-D-Ribose 1-phosphate + H+ | cytosol | - | k141_34_329 | -
Purine-nucleoside phosphorylase | Phosphate + N Ribosylnicotinamide <=> Nicotinamide + Alpha-D-Ribose 1-phosphate + H+ | cytosol | - | k141_34_329 | -
Phosphopantothenate-cysteine ligase | D-4'-Phosphopantothenate + CTP + L-Cysteine => N-((R)-4-Phosphopantothenoyl)-L-cysteine + CMP + Diphosphate + H+ | cytosol | - | k141_34_276 | -
Riboflavin kinase | ATP + Riboflavin C17H20N4O6 => ADP + FMN C17H19N4O9P + H+ | cytosol | - | k141_14_164 | -
FMN adenylyltransferase | ATP + FMN C17H19N4O9P + H+ => FAD + Diphosphate | cytosol | - | k141_14_164 | -
Staphyloferrin A Mediated Iron Acquisition | Fe2+ + Staphyloferrin A <=> Iron bound extracellular staphyloferrin A | extracellular space | - | k141_30_105 | -
Staphyloferrin B Mediated Iron Acquisition | Fe2+ + Staphyloferrin B <=> Iron bound extracellular staphyloferrin B | extracellular space | - | k141_30_105 | -
Superoxide dismutase | 2 Superoxide anion + 2 H+ => Hydrogen peroxide + O2 | cytosol | - | k141_14_36 | -
Hydrogen peroxide reductase (thioredoxin) | Hydrogen peroxide + Reduced thioredoxin => 2 H2O + Oxidized thioredoxin | cytosol | 1.11.1.15, 1.11.1.16 | k141_18_14 or k141_30_37 or k141_41_152 or (k141_18_14 and k141_41_152) or (k141_30_37 and k141_41_152) | -
Thiazole phosphate synthesis | ATP + L-Cysteine + 1-deoxy-D-xylulose 5-phosphate + L-Tyrosine => 4-Hydroxy-benzyl alcohol + 4-Methyl-5-(2-phosphoethyl)-thiazole + L-Alanine + AMP + CO2 + H2O + Diphosphate + H+ | cytosol | - | k141_34_287 | -
Thiamine diphosphokinase | ATP + Thiamin => AMP + Thiamine diphosphate + H+ | cytosol | - | k141_25_11 | -

Genes: k141_38_91, k141_41_45, k141_14_164, k141_30_112, k141_34_284, k141_33_55, k141_34_201, k141_17_39, k141_34_283, k141_34_329, k141_34_276, k141_30_105, k141_14_36, k141_18_14, k141_30_37, k141_41_152, k141_34_287, k141_25_11